# Galactose metabolism - Marinobacter nauticus VT8
KEGG pathway maq00052
Organism: Marinobacter nauticus VT8 (Prokaryotes > Bacteria > other Gammaproteobacteria > Marinobacter)
Projected from a reference pathway through KEGG orthologs, so not all of it need apply to this organism.
Class: Metabolism > Carbohydrate metabolism

Reactions:
- UDP-alpha-D-galactose <=> UDP-glucose. UDP-glucose <=> UDP-alpha-D-galactose (R00291, EC 5.1.3.2). Catalysed by UDP-glucose 4-epimerase: Maqu_1617, Maqu_1711.
- D-Tagatose 6-phosphate <=> D-Tagatose 1,6-bisphosphate. D-Tagatose 6-phosphate + ATP <=> D-Tagatose 1,6-bisphosphate + ADP (R03236, EC 2.7.1.11). Catalysed by ATP-dependent phosphofructokinase / diphosphate-dependent phosphofructokinase: Maqu_2402.
- alpha-D-Glucose <=> alpha-D-Glucose 6-phosphate. ATP + alpha-D-Glucose <=> ADP + alpha-D-Glucose 6-phosphate (R01786, EC 2.7.1.2). Catalysed by glucokinase: Maqu_1829.
- D-Glucose 1-phosphate <=> UDP-glucose. UTP + D-Glucose 1-phosphate <=> Diphosphate + UDP-glucose (R00289, EC 2.7.7.9). Catalysed by UTP--glucose-1-phosphate uridylyltransferase: Maqu_1672.
- D-Glucose 1-phosphate <=> alpha-D-Glucose 6-phosphate (R00959, EC 5.4.2.2). Catalysed by phosphomannomutase / phosphoglucomutase: Maqu_3561.
